Cardiolipin Biosynthesis CL(8:0/i-16:0/i-19:0/a-25:0) (SMP0438425)

Organism: Homo sapiens
Category: Metabolite Pathway / Metabolic

Summary
Cardiolipin (CL) is an important component of the inner mitochondrial membrane where it constitutes about 20% of the total lipid composition. It is essential for the optimal function of numerous enzymes that are involved in mitochondrial energy metabolism (Wikipedia). Cardiolipin biosynthesis occurs mainly in the mitochondria, but there also exists an alternative synthesis route for CDP-diacylglycerol that takes place in the endoplasmic reticulum. This second route may supplement this pathway. All membrane-localized enzymes are coloured dark green in the image. First, dihydroxyacetone phosphate (or glycerone phosphate) from glycolysis is used by the cytosolic enzyme glycerol-3-phosphate dehydrogenase [NAD(+)] to synthesize sn-glycerol 3-phosphate. Second, the mitochondrial outer membrane enzyme glycerol-3-phosphate acyltransferase esterifies an acyl-group to the sn-1 position of sn-glycerol 3-phosphate to form 1-acyl-sn-glycerol 3-phosphate (lysophosphatidic acid or LPA). Third, the enzyme 1-acyl-sn-glycerol-3-phosphate acyltransferase converts LPA into phosphatidic acid (PA or 1,2-diacyl-sn-glycerol 3-phosphate) by esterifying an acyl-group to the sn-2 position of the glycerol backbone. PA is then transferred to the inner mitochondrial membrane to continue cardiolipin synthesis. Fourth, magnesium-dependent phosphatidate cytidylyltransferase catalyzes the conversion of PA into CDP-diacylglycerol. Fifth, CDP-diacylglycerol--glycerol-3-phosphate 3-phosphatidyltransferase synthesizes phosphatidylglycerophosphate (PGP). Sixth, phosphatidylglycerophosphatase and protein-tyrosine phosphatase dephosphorylates PGP to form phosphatidylglycerol (PG). Last, cardiolipin synthase catalyzes the synthesis of cardiolipin by transferring a phosphatidyl group from a second CDP-diacylglycerol to PG. It requires a divalent metal cation cofactor.

References
PMID 16678169, PMID 21173190, PMID 22409430, PMID 18238778, PMID 16460752, PMID 24549054, PMID 7772607, PMID 14702039, PMID 17974005